One subsystem of 1382923.3 (emmamglass/Bacterial_Pathogens_GENRE_Database), a genome-scale metabolic model of Helicobacter pylori oki154: 19 reactions and 18 genes.
The model file names no subsystems; reactions are grouped by the subsystem or pathway that their identifiers have in BiGG, VMH, KEGG or MetaCyc, so a group may be only a fragment of its pathway.
Gene identifiers with a prefix, such as hpye:HPOKI154_04370, appear to be sequence matches in KEGG and can belong to other species.

1. sedoheptulose 7-phosphate isomerase, EC 5.3.1.28
   Sedoheptulose7-phosphate <=> D-Glycero-D-manno-heptose7-phosphate  (cytosol)
   Genes: hpye:HPOKI154_04370

2. D-glycero-D-manno-heptose 7-phosphate kinase, EC 2.7.1.167
   ATP + D-Glycero-D-manno-heptose7-phosphate <=> ADP + H+ + D-Glycero-D-manno-heptose1-7-bisphosphate  (cytosol)
   Genes: hpye:HPOKI154_04375

3. D-Glycero-Beta-D-Manno-Heptose 1,7-Bisphosphate 7-Phosphohydrolase, EC 3.1.3.82
   D-Glycero-D-manno-heptose1-7-bisphosphate + H2O <=> D-Glycero-D-manno-heptose1-phosphate + Phosphate  (cytosol)
   Genes: hpye:HPOKI154_04385

4. D-glycero-D-manno-hepose 1-phosphate adenyltransferase, EC 2.7.7.70
   ATP + D-Glycero-D-manno-heptose1-phosphate => ADP-D-glycero-D-manno-heptose + PPi  (cytosol)
   Genes: hpye:HPOKI154_04375

5. ADP-D-glycero-D-manno-heptose 6-epimerase, EC 5.1.3.20
   ADP-D-glycero-D-manno-heptose <=> ADP-L-glycero-D-manno-heptose  (cytosol)
   Genes: hpye:HPOKI154_04380

6. D-glycero-alpha-D-manno-heptose 7-phosphate aldose-ketose-isomerase, EC 5.3.1.28
   Sedoheptulose7-phosphate <=> (5R)-5-[(1R)-1-hydroxy-2-(phosphonatooxy)ethyl]-alpha-D-lyxopyranose  (cytosol)
   Genes: hpye:HPOKI154_04370

7. Udp-2,3-Diacylglucosamine Pyrophosphatase, EC 3.6.1.54
   H2O + UDP-2,3-bis(3-hydroxytetradecanoyl)glucosamine => 2 H+ + UMP + Lipid X  (cytosol)
   Genes: hpye:HPOKI154_05265

8. Udp-2,3-Bis(3-Hydroxytetradecanoyl)Glucosamine:2,3-Bis-(3-Hydroxytetradecanoyl)-Alpha-D-Glucosaminyl-1-Phosphate 2,3-Bis(3-Hydroxytetradecanoyl)-Glucosaminyltransferase, EC 2.4.1.182
   UDP-2,3-bis(3-hydroxytetradecanoyl)glucosamine + Lipid X <=> Lipid A disaccharide + UDP  (cytosol)
   Genes: bacc:BRDCF_p905 or hpye:HPOKI154_04420

9. Lipid-A 4'-Kinase, EC 2.7.1.130
   ATP + Lipid A disaccharide <=> Lipid IV(A) + ADP + H+  (cytosol)
   Genes: hpye:HPOKI154_01770

10. Cmp-3-Deoxy-D-Manno-Oct-2-Ulosonate:Lipid Iva 3-Deoxy-D-Manno-Oct-2-Ulosonate Transferase, EC 2.4.99.12
   CMP-KDO + Lipid IV(A) <=> KDO-lipid IV(A) + CMP + H+  (cytosol)
   Genes: hhl:Halha_2401 or hpye:HPOKI154_04880 or aace:A0U92_05830

11. Cmp-3-Deoxy-D-Manno-Oct-2-Ulosonate:(Kdo)-Lipid Iva 3-Deoxy-D-Manno-Oct-2-Ulosonate Transferase, EC 2.4.99.13
   CMP-KDO + KDO-lipid IV(A) <=> kdo2-lipid iva + CMP + H+  (cytosol)
   Genes: hhl:Halha_2401 or hpye:HPOKI154_04880 or aace:A0U92_05830

12. LAUROYLACYLTRAN-RXN, EC 2.3.1.-, 2.3.1.241
   kdo2-lipid iva + Dodecanoyl-ACP <=> Lauroyl-KDO2-lipid IV(A) + ACP  (cytosol)
   Genes: hpye:HPOKI154_01525

13. (3R)-3-Hydroxymyristoyl-[Acyl-Carrier Protein]:Udp-3-O-[(3R)-3-Hydroxymyristoyl]-Alpha-D-Glucosamine N-Acetyltransferase, EC 2.3.1.191
   ACP + UDP-2,3-bis(3-hydroxytetradecanoyl)glucosamine <=> UDP-3-O-(beta-hydroxymyristoyl)-D-glucosamine + HMA  (cytosol)
   Genes: hpye:HPOKI154_01055

14. LpxC deacetylase, EC 3.5.1.108
   UDP-3-O-(beta-hydroxymyristoyl)-N-acetylglucosamine + H2O <=> Acetate + UDP-3-O-(beta-hydroxymyristoyl)-D-glucosamine  (cytosol)
   Genes: hpye:HPOKI154_02090

15. (R)-3-Hydroxytetradecanoly-[Acyl-Carrier-Protein]:Udp-N-Acetyl-Glucosamine 3-O-(3-Hydroxytetradecanoyl)Transferase, EC 2.3.1.129
   UDP-N-acetylglucosamine + H+ + HMA <=> UDP-3-O-(beta-hydroxymyristoyl)-N-acetylglucosamine + ACP  (cytosol)
   Genes: hpyd:HPOKI128_07050

16. 2-Dehydro-3-deoxy-D-octonate-8-phosphate, EC 2.5.1.55, 4.1.2.16
   D-Arabinose5-phosphate + H2O + Phosphoenolpyruvate => Phosphate + 3-Deoxy-D-manno-octulosonate8-phosphate  (cytosol)
   Genes: hpyd:HPOKI128_07755

17. 3-Deoxy-Manno-Octulosonate-8-Phosphatase, EC 3.1.3.45
   3-Deoxy-D-manno-octulosonate8-phosphate + H2O => KDO + Phosphate  (cytosol)
   Genes: hpye:HPOKI154_00100

18. CTP:3-deoxy-D-manno-octulosonate cytidylyltransferase, EC 2.7.7.38
   CTP + KDO => CMP-KDO + PPi + H+  (cytosol)
   Genes: hpye:HPOKI154_01265

19. D-Glycero-Alpha-D-Manno-Heptose 1,7-Bisphosphate 7-Phosphohydrolase, EC 3.1.3.83
   (5R)-5-[(1R)-1-hydroxy-2-(phosphonatooxy)ethyl]-1-O-phosphonato-alpha-D-lyxopyranose + H2O <=> 1-O-phosphonato-D-glycero-alpha-D-manno-heptopyranose + Phosphate  (cytosol)
   Genes: hpye:HPOKI154_04385

Genes: bacc:BRDCF_p905, hpye:HPOKI154_04420, hpye:HPOKI154_04370, hpye:HPOKI154_01055, hpye:HPOKI154_05265, hpye:HPOKI154_01770, hpye:HPOKI154_00100, hpye:HPOKI154_01525, hhl:Halha_2401, hpye:HPOKI154_04880, aace:A0U92_05830, hpye:HPOKI154_01265, hpyd:HPOKI128_07755, hpye:HPOKI154_02090, hpyd:HPOKI128_07050, hpye:HPOKI154_04385, hpye:HPOKI154_04375, hpye:HPOKI154_04380

Subsystem: Lipopolysaccharide biosynthesis